One subsystem of CL_bin_4_pep (JianfengLiu1/Biohydrogen_GEMs_iMeta), a genome-scale metabolic model of an organism or community that the file does not name: 3 reactions.
The model file names no subsystems; reactions are grouped by the subsystem or pathway that their identifiers have in BiGG, VMH, KEGG or MetaCyc, so a group may be only a fragment of its pathway.

reaction | equation | compartment | EC | gene rule | PMID
Carboxymycobactin Fe loading reaction  spontaneous | Carboxymycobactin T (R=8 carbon, final carbon is carboxyl group) + Iron (Fe3+) => Iron(III) chelated carboxymycobactin T (R=8 carbon, final carbon is carboxyl group) | extracellular space | - | none (spontaneous) | -
Ferric dicitrate chelation | 2 Citrate + Iron (Fe3+) <=> Fe(III)dicitrate | cytosol | - | none (spontaneous) | -
Ferripyoverdine complex formation  P putida KT2440 specific | Iron (Fe3+) + Pyoverdine P putida specific <=> Ferrypyoverdine P putida KT2440 specific | extracellular space | - | none (spontaneous) | -

Subsystem: Iron uptake and metabolism